lane121s003972_bin.2.s (franciscozorrilla/soil_auxo): Cell Envelope Biosynthesis
Organism: an organism or community that the file does not name
48 reactions and 34 genes.
The model file names no subsystems; reactions are grouped by the subsystem or pathway that their identifiers have in BiGG, VMH, KEGG or MetaCyc, so a group may be only a fragment of its pathway.

1. 3-hydroxyacyl-[acyl-carrier-protein] dehydratase (n-C8:0), EC 2.3.1.-, 2.3.1.85, 2.3.1.86, 4.2.1.58, 4.2.1.59, 4.2.1.61
   (R)-3-Hydroxyoctanoyl-[acyl-carrier protein] => H2O + Trans-Oct-2-enoyl-[acyl-carrier protein]  (cytosol)
   Genes: NODE_696_length_2004_cov_2_708874_2
   KEGG R04537; MetaNetX MNXR94888

2. Enoyl-[acyl-carrier-protein] reductase (NADH) (n-C8:0), EC 2.3.1.-
   H+ + NADH + Trans-Oct-2-enoyl-[acyl-carrier protein] => NAD+ + Octanoyl-ACP (n-C8:0ACP)  (cytosol)
   Genes: NODE_254_length_3595_cov_2_064810_1
   MetaNetX MNXR97867

3. Fatty-acyl-ACP hydrolase, EC 3.1.2.21
   H2O + Octanoyl-ACP (n-C8:0ACP) => Acyl carrier protein + H+ + Octanoate (n-C8:0)  (cytosol)
   MetaNetX MNXR99125

4. Acyl-[acyl-carrier-protein] synthetase  (n-C14:1), EC 6.2.1.20
   Acyl carrier protein + ATP + Tetradecenoate (n-C14:1) => AMP + Diphosphate + Cis-tetradec-7-enoyl-[acyl-carrier protein] (n-C14:1)  (cytosol)
   Genes: NODE_1103_length_1289_cov_2_570957_1 or (NODE_1103_length_1289_cov_2_570957_1 and NODE_242_length_3687_cov_2_172853_1)
   MetaNetX MNXR95141

5. Acyl-[acyl-carrier-protein] synthetase  (n-C16:1)
   Acyl carrier protein + ATP + Hexadecenoate (n-C16:1) => AMP + Cis-hexadec-9-enoyl-[acyl-carrier protein] (n-C16:1) + Diphosphate  (cytosol)
   Genes: NODE_1103_length_1289_cov_2_570957_1 or (NODE_1103_length_1289_cov_2_570957_1 and NODE_242_length_3687_cov_2_172853_1)
   MetaNetX MNXR95143

6. Acyl-[acyl-carrier-protein] synthetase  (n-C12:0), EC 6.2.1.
   Acyl carrier protein + ATP + Dodecanoate (n-C12:0) => AMP + Dodecanoyl-ACP (n-C12:0ACP) + Diphosphate  (cytosol)
   Genes: NODE_1103_length_1289_cov_2_570957_1 or (NODE_1103_length_1289_cov_2_570957_1 and NODE_242_length_3687_cov_2_172853_1)
   MetaNetX MNXR95146

7. Acyl-[acyl-carrier-protein] synthetase  (n-C8:0), EC 6.2.1.
   Acyl carrier protein + ATP + Octanoate (n-C8:0) => AMP + Octanoyl-ACP (n-C8:0ACP) + Diphosphate  (cytosol)
   Genes: NODE_1103_length_1289_cov_2_570957_1 or (NODE_1103_length_1289_cov_2_570957_1 and NODE_242_length_3687_cov_2_172853_1)
   MetaNetX MNXR95148

8. Enoyl-[acyl-carrier-protein] reductase (NADPH) (n-C8:0), EC 2.3.1.86
   H+ + NADPH + Trans-Oct-2-enoyl-[acyl-carrier protein] => NADP+ + Octanoyl-ACP (n-C8:0ACP)  (cytosol)
   Genes: NODE_254_length_3595_cov_2_064810_1
   MetaNetX MNXR97868

9. D-alanine-D-alanine ligase (reversible), EC 6.3.2.4
   2 D-Alanine + ATP <=> ADP + D-Alanyl-D-alanine + H+ + Phosphate  (cytosol)
   Genes: NODE_520_length_2444_cov_3_011829_3 or NODE_817_length_1736_cov_2_376130_1
   Rhea 11224, 11225; KEGG R01150; MetaNetX MNXR95678

10. UDP-N-acetylmuramoyl-L-alanyl-D-glutamyl-meso-2,6-diaminopimeloyl-D-alanyl-D-alanine synthetase, EC 6.3.2.10
   D-Alanyl-D-alanine + ATP + UDP-N-acetylmuramoyl-L-alanyl-D-gamma-glutamyl-meso-2,6-diaminopimelate => ADP + H+ + Phosphate + UDP-N-acetylmuramoyl-L-alanyl-D-glutamyl-meso-2,6-diaminopimeloyl-D-alanyl-D-alanine  (cytosol)
   Genes: NODE_163_length_4448_cov_2_216198_4
   MetaNetX MNXR105094

11. Phospho-N-acetylmuramoyl-pentapeptide-transferase (meso-2,6-diaminopimelate), EC 2.7.8.13
   Undecaprenyl phosphate + UDP-N-acetylmuramoyl-L-alanyl-D-glutamyl-meso-2,6-diaminopimeloyl-D-alanyl-D-alanine => Undecaprenyl-diphospho-N-acetylmuramoyl-L-alanyl-D-glutamyl-meso-2,6-diaminopimeloyl-D-alanyl-D-alanine + UMP  (cytosol)
   Genes: NODE_163_length_4448_cov_2_216198_3
   MetaNetX MNXR102373

12. UDP-N-acetylglucosamine-N-acetylmuramyl-(pentapeptide)pyrophosphoryl-undecaprenol N-acetylglucosamine transferase, EC 2.4.1.227
   UDP-N-acetyl-D-glucosamine + Undecaprenyl-diphospho-N-acetylmuramoyl-L-alanyl-D-glutamyl-meso-2,6-diaminopimeloyl-D-alanyl-D-alanine => H+ + Undecaprenyl-diphospho-N-acetylmuramoyl-(N-acetylglucosamine)-L-ala-D-glu-meso-2,6-diaminopimeloyl-D-ala-D-ala + UDP  (cytosol)
   Genes: NODE_817_length_1736_cov_2_376130_3
   Rhea 31227, 31228; KEGG R05032, R06174; MetaNetX MNXR139325

13. Ethanolamine ammonia-lyase, EC 4.3.1.7
   Ethanolamine => Acetaldehyde + Ammonium  (cytosol)
   Genes: NODE_1229_length_1125_cov_1_549618_1 and NODE_563_length_2314_cov_2_478766_2
   Rhea 15313, 15314; KEGG R00749; MetaNetX MNXR97968

14. Fatty-acid-CoA ligase (decanoate transport via vectoral Co-A coupling)
   ATP [cytosol] + CoA [cytosol] + Decanoate (n-C10:0) [periplasm] + H+ [periplasm] => AMP [cytosol] + Decanoyl-CoA (n-C10:0CoA) [cytosol] + H+ [cytosol] + Diphosphate [cytosol]
   Genes: NODE_171_length_4367_cov_2_889277_5 or NODE_261_length_3567_cov_2_710602_2 or NODE_7_length_11482_cov_2_977466_1
   MetaNetX MNXR99142

15. Fatty-acid-CoA ligase (dodecanoate transport via vectoral Co-A coupling)
   ATP [cytosol] + CoA [cytosol] + Dodecanoate (n-C12:0) [periplasm] + H+ [periplasm] => AMP [cytosol] + Dodecanoyl-CoA (n-C12:0CoA) [cytosol] + H+ [cytosol] + Diphosphate [cytosol]
   Genes: NODE_171_length_4367_cov_2_889277_5 or NODE_261_length_3567_cov_2_710602_2 or NODE_7_length_11482_cov_2_977466_1
   MetaNetX MNXR99144

16. Fatty-acid-CoA thioesterase (dodecanoate), EC 3.1.2.2
   Dodecanoyl-CoA (n-C12:0CoA) + H2O => CoA + Dodecanoate (n-C12:0) + H+  (cytosol)
   Genes: NODE_515_length_2461_cov_2_130034_2
   MetaNetX MNXR99128

17. Fatty-acid-CoA ligase (tetradecanoate transport via vectoral Co-A coupling)
   ATP [cytosol] + CoA [cytosol] + H+ [periplasm] + Tetradecanoate (n-C14:0) [periplasm] => AMP [cytosol] + H+ [cytosol] + Diphosphate [cytosol] + Tetradecanoyl-CoA (n-C14:0CoA) [cytosol]
   Genes: NODE_171_length_4367_cov_2_889277_5 or NODE_261_length_3567_cov_2_710602_2 or NODE_7_length_11482_cov_2_977466_1
   MetaNetX MNXR99147

18. Fatty-acid-CoA thioesterase (tetradecanoate), EC 3.1.2.2
   H2O + Tetradecanoyl-CoA (n-C14:0CoA) => CoA + H+ + Tetradecanoate (n-C14:0)  (cytosol)
   Genes: NODE_20_length_8162_cov_3_059740_4 or NODE_515_length_2461_cov_2_130034_2
   MetaNetX MNXR99129

19. Fatty-acid-CoA ligase (tetradecenoate transport via vectoral Co-A coupling)
   ATP [cytosol] + CoA [cytosol] + H+ [periplasm] + Tetradecenoate (n-C14:1) [periplasm] => AMP [cytosol] + H+ [cytosol] + Diphosphate [cytosol] + Tetradecenoyl-CoA (n-C14:1CoA) [cytosol]
   Genes: NODE_171_length_4367_cov_2_889277_5 or NODE_261_length_3567_cov_2_710602_2 or NODE_7_length_11482_cov_2_977466_1
   MetaNetX MNXR99149

20. Fatty-acid-CoA thioesterase (tetradecenoate)
   H2O + Tetradecenoyl-CoA (n-C14:1CoA) => CoA + H+ + Tetradecenoate (n-C14:1)  (cytosol)
   Genes: NODE_515_length_2461_cov_2_130034_2
   MetaNetX MNXR99130

21. Fatty-acid-CoA ligase (hexadecanoate transport via vectoral Co-A coupling)
   ATP [cytosol] + CoA [cytosol] + H+ [periplasm] + Hexadecanoate (n-C16:0) [periplasm] => AMP [cytosol] + H+ [cytosol] + Palmitoyl-CoA (n-C16:0CoA) [cytosol] + Diphosphate [cytosol]
   Genes: NODE_171_length_4367_cov_2_889277_5 or NODE_261_length_3567_cov_2_710602_2 or NODE_7_length_11482_cov_2_977466_1
   Rhea 51716, 51717; MetaNetX MNXR99155

22. Fatty-acid-CoA thioesterase (hexadecanoate), EC 3.1.2.2, 3.1.2.22
   H2O + Palmitoyl-CoA (n-C16:0CoA) => CoA + H+ + Hexadecanoate (n-C16:0)  (cytosol)
   Genes: NODE_20_length_8162_cov_3_059740_4 or NODE_515_length_2461_cov_2_130034_2
   Rhea 16645, 16646; KEGG R01274; MetaNetX MNXR99131

23. Fatty-acid-CoA ligase (hexadecenoate transport via vectoral Co-A coupling)
   ATP [cytosol] + CoA [cytosol] + H+ [periplasm] + Hexadecenoate (n-C16:1) [periplasm] => AMP [cytosol] + H+ [cytosol] + Hexadecenoyl-CoA (n-C16:1CoA) [cytosol] + Diphosphate [cytosol]
   Genes: NODE_171_length_4367_cov_2_889277_5 or NODE_261_length_3567_cov_2_710602_2 or NODE_7_length_11482_cov_2_977466_1
   MetaNetX MNXR99158

24. Fatty-acid-CoA thioesterase (hexadecenoate)
   H2O + Hexadecenoyl-CoA (n-C16:1CoA) => CoA + H+ + Hexadecenoate (n-C16:1)  (cytosol)
   Genes: NODE_20_length_8162_cov_3_059740_4 or NODE_515_length_2461_cov_2_130034_2
   MetaNetX MNXR99132

25. Fatty-acid-CoA ligase (octadecanoate transport via vectoral Co-A coupling)
   ATP [cytosol] + CoA [cytosol] + H+ [periplasm] + Octadecanoate (n-C18:0) [periplasm] => AMP [cytosol] + H+ [cytosol] + Diphosphate [cytosol] + Stearoyl-CoA (n-C18:0CoA) [cytosol]
   Genes: NODE_171_length_4367_cov_2_889277_5 or NODE_261_length_3567_cov_2_710602_2 or NODE_7_length_11482_cov_2_977466_1
   Rhea 51720, 51721; MetaNetX MNXR99167

26. Fatty-acid-CoA thioesterase (octadecanoate), EC 3.1.2.2
   H2O + Stearoyl-CoA (n-C18:0CoA) => CoA + H+ + Octadecanoate (n-C18:0)  (cytosol)
   Genes: NODE_515_length_2461_cov_2_130034_2
   Rhea 30139, 30140; KEGG R08174; MetaNetX MNXR99133

27. Fatty-acid-CoA ligase (octadecenoate transport via vectoral Co-A coupling)
   ATP [cytosol] + CoA [cytosol] + H+ [periplasm] + Octadecenoate (n-C18:1) [periplasm] => AMP [cytosol] + H+ [cytosol] + Octadecenoyl-CoA (n-C18:1CoA) [cytosol] + Diphosphate [cytosol]
   Genes: NODE_171_length_4367_cov_2_889277_5 or NODE_261_length_3567_cov_2_710602_2 or NODE_7_length_11482_cov_2_977466_1
   MetaNetX MNXR99173

28. Fatty-acid-CoA thioesterase (octadecenoate)
   H2O + Octadecenoyl-CoA (n-C18:1CoA) => CoA + H+ + Octadecenoate (n-C18:1)  (cytosol)
   Genes: NODE_515_length_2461_cov_2_130034_2
   MetaNetX MNXR99134

29. Fatty-acid-CoA ligase (hexanoate transport via vectoral Co-A coupling)
   ATP [cytosol] + CoA [cytosol] + H+ [periplasm] + Hexanoate (n-C6:0) [periplasm] => AMP [cytosol] + H+ [cytosol] + Hexanoyl-CoA (n-C6:0CoA) [cytosol] + Diphosphate [cytosol]
   Genes: NODE_171_length_4367_cov_2_889277_5 or NODE_261_length_3567_cov_2_710602_2 or NODE_7_length_11482_cov_2_977466_1
   MetaNetX MNXR99204

30. Fatty-acid-CoA thioesterase (hexanoate)
   H2O + Hexanoyl-CoA (n-C6:0CoA) => CoA + H+ + Hexanoate (n-C6:0)  (cytosol)
   Genes: NODE_515_length_2461_cov_2_130034_2
   MetaNetX MNXR99139

31. Fatty-acid-CoA ligase (octanoate transport via vectoral Co-A coupling)
   ATP [cytosol] + CoA [cytosol] + H+ [periplasm] + Octanoate (n-C8:0) [periplasm] => AMP [cytosol] + H+ [cytosol] + Octanoyl-CoA (n-C8:0CoA) [cytosol] + Diphosphate [cytosol]
   Genes: NODE_171_length_4367_cov_2_889277_5 or NODE_261_length_3567_cov_2_710602_2 or NODE_7_length_11482_cov_2_977466_1
   Rhea 51824, 51825; MetaNetX MNXR99206

32. Fatty-acid-CoA thioesterase (octanoate)
   H2O + Octanoyl-CoA (n-C8:0CoA) => CoA + H+ + Octanoate (n-C8:0)  (cytosol)
   Genes: NODE_515_length_2461_cov_2_130034_2
   Rhea 30143, 30144; MetaNetX MNXR99140

33. Glucosamine-1-phosphate N-acetyltransferase, EC 2.3.1.157, 2.3.1.4
   Acetyl-CoA + D-Glucosamine 1-phosphate => N-Acetyl-D-glucosamine 1-phosphate + CoA + H+  (cytosol)
   Genes: NODE_583_length_2248_cov_2_444956_1
   MetaNetX MNXR99841

34. UDP-N-acetylglucosamine diphosphorylase, EC 2.7.7.23
   N-Acetyl-D-glucosamine 1-phosphate + H+ + UTP => Diphosphate + UDP-N-acetyl-D-glucosamine  (cytosol)
   Genes: NODE_583_length_2248_cov_2_444956_1
   MetaNetX MNXR105033

35. UDP-N-acetylglucosamine 1-carboxyvinyltransferase, EC 2.5.1.7
   Phosphoenolpyruvate + UDP-N-acetyl-D-glucosamine => Phosphate + UDP-N-acetyl-3-O-(1-carboxyvinyl)-D-glucosamine  (cytosol)
   Genes: NODE_370_length_2989_cov_2_620192_1
   Rhea 18681, 18682; KEGG R00660; MetaNetX MNXR105032

36. UDP-N-acetylenolpyruvoylglucosamine reductase, EC 1.3.1.98
   H+ + NADPH + UDP-N-acetyl-3-O-(1-carboxyvinyl)-D-glucosamine => NADP+ + UDP-N-acetylmuramate  (cytosol)
   Genes: NODE_280_length_3490_cov_2_668913_1
   Rhea 12248, 12249; KEGG R03192; MetaNetX MNXR141027

37. UDP-N-acetylmuramoyl-L-alanine synthetase, EC 6.3.2.8
   L-Alanine + ATP + UDP-N-acetylmuramate => ADP + H+ + Phosphate + UDP-N-acetylmuramoyl-L-alanine  (cytosol)
   Genes: NODE_817_length_1736_cov_2_376130_2
   Rhea 23372, 23373; KEGG R03193; MetaNetX MNXR141024

38. UDP-N-acetylmuramoyl-L-alanyl-D-glutamate synthetase, EC 6.3.2.9
   ATP + D-Glutamate + UDP-N-acetylmuramoyl-L-alanine => ADP + H+ + Phosphate + UDP-N-acetylmuramoyl-L-alanyl-D-glutamate  (cytosol)
   Genes: NODE_163_length_4448_cov_2_216198_2
   Rhea 16429, 16430; KEGG R02783; MetaNetX MNXR105038

39. UDP-N-acetylmuramoyl-L-alanyl-D-glutamyl-meso-2,6-diaminopimelate synthetase, EC 6.3.2.13
   Meso-2,6-Diaminoheptanedioate + ATP + UDP-N-acetylmuramoyl-L-alanyl-D-glutamate => ADP + H+ + Phosphate + UDP-N-acetylmuramoyl-L-alanyl-D-gamma-glutamyl-meso-2,6-diaminopimelate  (cytosol)
   Genes: NODE_294_length_3348_cov_2_999389_3
   MetaNetX MNXR105013

40. UTP-glucose-1-phosphate uridylyltransferase (irreversible), EC 2.7.7.64, 2.7.7.9
   D-Glucose 1-phosphate + H+ + UTP => Diphosphate + UDPglucose  (cytosol)
   Genes: NODE_80_length_5806_cov_3_304940_5
   Rhea 19889, 19890; KEGG R00289; MetaNetX MNXR143121

41. Glutamine-fructose-6-phosphate transaminase, EC 2.6.1.16
   D-Fructose 6-phosphate + L-Glutamine => D-Glucosamine 6-phosphate + L-Glutamate  (cytosol)
   Genes: NODE_1104_length_1289_cov_2_424092_1 or NODE_427_length_2756_cov_2_698022_1 or NODE_583_length_2248_cov_2_444956_2
   MetaNetX MNXR100107

42. Phosphoglucosamine mutase, EC 5.4.2.10
   D-Glucosamine 1-phosphate <=> D-Glucosamine 6-phosphate  (cytosol)
   Genes: NODE_662_length_2089_cov_2_515408_3
   Rhea 23424, 23425; KEGG R02060; MetaNetX MNXR102526

43. Glutamate racemase, EC 5.1.1.3
   D-Glutamate <=> L-Glutamate  (cytosol)
   Genes: NODE_3_length_13256_cov_5_479247_5
   Rhea 12813, 12814; KEGG R00260; MetaNetX MNXR100288

44. Myo-inositol 1-phosphatase, EC 3.1.3.25
   H2O + 1D-myo-Inositol 1-phosphate => Myo-Inositol + Phosphate  (cytosol)
   Genes: NODE_25_length_7926_cov_2_852083_6
   Rhea 27670, 27671; KEGG R01185; MetaNetX MNXR101570

45. Undecaprenyl-diphosphatase
   H2O + Undecaprenyl diphosphate => H+ + Phosphate + Undecaprenyl phosphate  (cytosol)
   Genes: NODE_259_length_3576_cov_2_539583_1 or NODE_500_length_2527_cov_3_062857_1 or NODE_82_length_5763_cov_2_842244_5
   Rhea 17069, 17070; MetaNetX MNXR105042

46. Undecaprenyl phosphate transport (external to cytoplasm)
   Undecaprenyl phosphate [extracellular space] => Undecaprenyl phosphate [cytosol]
   MetaNetX MNXR105045

47. GDP-mannose phyrophosphatase, EC 3.6.1.-, 3.6.1.21
   GDP-D-mannose + H2O => GMP + 2 H+ + D-Mannose 1-phosphate  (cytosol)
   Genes: NODE_29_length_7619_cov_2_843012_3
   Rhea 27978, 27979; KEGG R00881; MetaNetX MNXR100092

48. Mannose-1-phosphate guanylyltransferase (GDP), EC 2.7.7.22
   GDP + H+ + D-Mannose 1-phosphate => GDP-D-mannose + Phosphate  (cytosol)
   Genes: NODE_81_length_5786_cov_2_152391_4
   Rhea 12905, 12906; KEGG R00883; MetaNetX MNXR101376